Vitamin B6 metabolism in Roseburia intestinalis XB6B4
Subsystem of Path2Models BMID000000142310, a genome-scale metabolic model of Roseburia intestinalis XB6B4. It holds 3 reactions and 4 genes.
The model assigns no subsystems; reactions are grouped by the KEGG pathway of their KEGG reaction, so a group may be only a fragment of its pathway. Arrows are two-way because the pipeline did not curate directions.

- H2O + 4-(phosphonooxy)-L-threonine <=> 4-hydroxy-L-threonine + phosphate in the intracellular. O-Phospho-4-hydroxy-L-threonine phospho-lyase (adding water) (EC 4.2.3.1), encoded by RO1_15390. KEGG R05086.
- 2-oxoglutarate + 4-(phosphonooxy)-L-threonine <=> (R)-3-hydroxy-2-oxo-4-(phosphonatoooxy)butanoate + L-glutamate in the intracellular. O-Phospho-4-hydroxy-L-threonine:2-oxoglutarate aminotransferase (EC 2.6.1.52), encoded by RO1_05300. KEGG R05085.
- H(+) + pyridoxal 5'-phosphate + 3 H2O + L-glutamate + phosphate <=> D-ribulose 5-phosphate(2-) + L-glutamine zwitterion + D-glyceraldehyde 3-phosphate in the intracellular. Pyridoxal 5-phosphate synthase (EC 4.3.3.6), encoded by RO1_19510 or RO1_19500. KEGG R07456.

Genes: RO1_19510, RO1_19500, RO1_15390, RO1_05300